Path2Models BMID000000142037: Naphthalene degradation
Organism: Clostridium botulinum (strain ATCC 19397 / Type A)
3 reactions and 2 genes.
The model assigns no subsystems; reactions are grouped by the KEGG pathway of their KEGG reaction, so a group may be only a fragment of its pathway. Arrows are two-way because the pipeline did not curate directions.

reaction | equation | compartment | EC | gene rule | PMID
MNXR16994_i: 1-hydroxymethylnaphthalene:NAD+ oxidoreductase | H(+) + NADH(2-) + 1-naphthaldehyde <-> (1-naphthyl)methanol + NAD(+) | intracellular | 1.1.1.1 | CLB_0388 | -
MNXR12173_i: (2-naphthyl)methanol:NAD+ oxidoreductase | H(+) + NADH(2-) + 2-naphthaldehyde <-> (2-naphthyl)methanol + NAD(+) | intracellular | 1.1.1.1, 1.1.1.90 | CLB_0388 | -
MNXR9061_i: 2-hydroxy-2H-chromene-2-carboxylate---(3E)-4-(2-hydroxyphenyl)-2-oxobut-3-enoate isomerase | 2-hydroxychromene-2-carboxylate <-> (3E)-4-(2-hydroxyphenyl)-2-oxobut-3-enoate | intracellular | 5.99.1.4 | MetaCyc_GH1E_317_MONOMER | -

Genes: CLB_0388, MetaCyc_GH1E_317_MONOMER